AGORA2 Klebsiella pneumoniae subsp pneumoniae KPNIH7: Glycolysis/gluconeogenesis
Organism: Klebsiella pneumoniae subsp pneumoniae KPNIH7
37 reactions and 97 genes.
Reactions are grouped by the subsystem they have in other AGORA2 strains.

1. 6-phospho-beta-glucosidase, EC 3.2.1.86
   H2O + Salicin 6-phosphate => 2-(Hydroxymethyl)phenol + D-Glucose 6-phosphate  (cytoplasm)
   Genes: WP_002901977.1 or KPNIH7_RS12520 or KPNIH7_RS21160 or KPNIH7_RS22125 or KPNIH7_RS19065 or WP_002916322.1 or WP_002912837.1 or WP_002914970.1 or WP_002914881.1 or WP_002913829.1 or KPNIH7_RS05595 or KPNIH7_RS07130 or WP_004148093.1 or WP_002895865.1 or KPNIH7_RS11575 or WP_002886908.1

2. alpha-D-Glucose 6-phosphate ketol-isomerase, EC 5.3.1.9
   D-Glucose 6-phosphate <=> beta-D-glucose 6-phosphate  (cytoplasm)
   Genes: KPNIH7_RS10920 or WP_002884631.1

3. beta-D-Glucose 6-phosphate ketol-isomerase, EC 5.3.1.9
   beta-D-glucose 6-phosphate <=> D-Fructose 6-phosphate  (cytoplasm)
   Genes: WP_002884631.1 or KPNIH7_RS10920

4. Phosphofructokinase, EC 2.7.1.11
   ATP + D-Fructose 6-phosphate => ADP + D-Fructose 1,6-bisphosphate + H+  (cytoplasm)
   Genes: 1094167.3.2683_23.peg or 1094167.3.3708_22.peg or 1094167.3.3739_22.peg

5. Fructose-Bisphosphate Aldolase, EC 4.1.2.13
   D-Fructose 1,6-bisphosphate <=> Dihydroxyacetone phosphate + Glyceraldehyde 3-phosphate  (cytoplasm)
   Genes: 1094167.3.1141_4.peg or 1094167.3.1733_5.peg or 1094167.3.197_5.peg

6. Triose-Phosphate Isomerase, EC 5.3.1.1
   Dihydroxyacetone phosphate <=> Glyceraldehyde 3-phosphate  (cytoplasm)
   Genes: 1094167.3.4232_45.peg

7. Glyceraldehyde-3-Phosphate Dehydrogenase, EC 1.2.1.12, 1.2.1.59
   Glyceraldehyde 3-phosphate + NAD+ + phosphate <=> 3-Phospho-D-glyceroyl phosphate + H+ + NADH  (cytoplasm)

8. Acylphosphatase, EC 3.6.1.7
   3-Phospho-D-glyceroyl phosphate + H2O => 3-Phospho-D-glycerate + H+ + phosphate  (cytoplasm)
   Genes: KPNIH7_RS06595

9. Phosphoglycerate Kinase, EC 2.7.2.3
   3-Phospho-D-glycerate + ATP <=> 3-Phospho-D-glyceroyl phosphate + ADP  (cytoplasm)
   Genes: 1094167.3.1732_30.peg

10. D-Glyceraldehyde-3-phosphate:NADP+ oxidoreductase(phosphorylating), EC 1.2.1.13, 1.2.1.59
   Glyceraldehyde 3-phosphate + NADP+ + phosphate <=> 3-Phospho-D-glyceroyl phosphate + H+ + NADPH  (cytoplasm)
   Genes: 1094167.3.5065_12.peg

11. Phosphoglycerate Mutase, EC 5.4.2.1, 5.4.2.11, 5.4.2.12
   D-Glycerate 2-phosphate <=> 3-Phospho-D-glycerate  (cytoplasm)
   Genes: 1094167.3.2464_33.peg or 1094167.3.3211_33.peg or 1094167.3.3814_33.peg or 1094167.3.4393_34.peg

12. Fructose-Bisphosphatase, EC 3.1.3.11
   D-Fructose 1,6-bisphosphate + H2O => D-Fructose 6-phosphate + phosphate  (cytoplasm)
   Genes: 1094167.3.3127_8.peg or 1094167.3.4228_10.peg

13. Glucose-6-Phosphate Isomerase, EC 5.3.1.9
   D-Glucose 6-phosphate <=> D-Fructose 6-phosphate  (cytoplasm)
   Genes: 1094167.3.3431_27.peg

14. Phosphoglucomutase, EC 5.4.2.2, 5.4.2.5, 5.4.2.8
   D-Glucose 1-phosphate <=> D-Glucose 6-phosphate  (cytoplasm)
   Genes: KPNIH7_RS16340

15. Salicin 6 phosphate glucohydrolase, EC 3.2.1.86
   H2O + Salicin 6-phosphate => 2-(Hydroxymethyl)phenol + beta-D-glucose 6-phosphate  (cytoplasm)
   Genes: KPNIH7_RS25165 or KPNIH7_RS22125 or KPNIH7_RS21160 or KPNIH7_RS12520 or WP_002901977.1 or WP_002914881.1 or WP_002914970.1 or KPNIH7_RS19065 or WP_002916322.1 or WP_002912837.1 or KPNIH7_RS05595 or KPNIH7_RS07130 or WP_002913829.1 or WP_002886908.1 or WP_004148093.1 or WP_002895865.1 or KPNIH7_RS11575 or WP_002912837.1 or WP_002916322.1 or KPNIH7_RS19065 or WP_002914881.1 or WP_002914970.1 or KPNIH7_RS12520 or WP_002901977.1 or KPNIH7_RS22125 or KPNIH7_RS21160 or KPNIH7_RS11575 or WP_002895865.1 or WP_004148093.1 or WP_002886908.1 or WP_002913829.1 or KPNIH7_RS07130 or KPNIH7_RS05595

16. Arbutin 6-phosphate glucohydrolase, EC 3.2.1.86
   Arbutin 6-phosphate + H2O => D-Glucose 6-phosphate + Hydroquinone  (cytoplasm)
   Genes: KPNIH7_RS05595 or KPNIH7_RS07130 or WP_002913829.1 or WP_002886908.1 or WP_004148093.1 or WP_002895865.1 or KPNIH7_RS11575 or KPNIH7_RS22125 or KPNIH7_RS21160 or KPNIH7_RS12520 or WP_002901977.1 or WP_002914881.1 or WP_002914970.1 or WP_002916322.1 or KPNIH7_RS19065 or WP_002912837.1

17. Arbutin 6-phosphate glucohydrolase, EC 3.2.1.86
   Arbutin 6-phosphate + H2O => beta-D-glucose 6-phosphate + Hydroquinone  (cytoplasm)
   Genes: KPNIH7_RS25165 or WP_002916322.1 or KPNIH7_RS19065 or WP_002912837.1 or WP_002914881.1 or WP_002914970.1 or KPNIH7_RS12520 or WP_002901977.1 or KPNIH7_RS22125 or KPNIH7_RS21160 or WP_004148093.1 or WP_002895865.1 or KPNIH7_RS11575 or WP_002886908.1 or WP_002913829.1 or KPNIH7_RS05595 or KPNIH7_RS07130 or KPNIH7_RS11575 or WP_004148093.1 or WP_002895865.1 or WP_002886908.1 or WP_002913829.1 or KPNIH7_RS07130 or KPNIH7_RS05595 or WP_002912837.1 or KPNIH7_RS19065 or WP_002916322.1 or WP_002914970.1 or WP_002914881.1 or WP_002901977.1 or KPNIH7_RS12520 or KPNIH7_RS21160 or KPNIH7_RS22125

18. alcohol dehydrogenase (ethanol), EC 1.1.1.1, 1.1.1.71
   Ethanol + NAD+ <=> Acetaldehyde + H+ + NADH  (cytoplasm)
   Genes: WP_002901258.1 or KPNIH7_RS21695 or WP_002901714.1 or WP_002886990.1 or KPNIH7_RS14600 or KPNIH7_RS18235 or WP_004151585.1 or WP_002904422.1 or KPNIH7_RS13935 or WP_004151427.1 or KPNIH7_RS04215 or KPNIH7_RS06890 or KPNIH7_RS0128010 or WP_004151164.1 or WP_002901714.1 or WP_002886990.1 or KPNIH7_RS14600 or KPNIH7_RS18235 or WP_004151585.1 or WP_002901258.1 or KPNIH7_RS21695 or KPNIH7_RS13935 or WP_004151427.1 or KPNIH7_RS04215 or KPNIH7_RS06890 or KPNIH7_RS0128010 or WP_004151164.1 or WP_002904422.1

19. Aldehyde Dehydrogenase (Acetaldehyde, NAD), EC 1.2.1.3, 1.2.1.5
   Acetaldehyde + H2O + NAD+ => Acetate + 2 H+ + NADH  (cytoplasm)
   Genes: KPNIH7_RS19205 or KPNIH7_RS05260 or KPNIH7_RS25475 or WP_002915818.1 or WP_002901243.1 or WP_004151568.1 or WP_004150814.1 or WP_004152003.1 or WP_004151810.1 or WP_004151779.1 or WP_004151035.1

20. Acetyl Coenzyme A Synthetase, EC 6.2.1.1
   Acetate + ATP + CoA => Acetyl-CoA + AMP + Diphosphate  (cytoplasm)
   Genes: WP_002885145.1 or KPNIH7_RS11255

21. pyruvate dehydrogenase (dihydrolipoamide) reversible, EC 2.3.1.12
   S-Acetyldihydrolipoamide + CoA <=> Acetyl-CoA + dihydrolipoamide  (cytoplasm)
   Genes: KPNIH7_RS14915 or KPNIH7_RS26230

22. pyruvate dehydrogenase (dihydrolipoamide dehydrogenase), EC 1.8.1.4
   dihydrolipoamide + NAD+ => H+ + lipoamide + NADH  (cytoplasm)
   Genes: KPNIH7_RS26225 or WP_004151782.1

23. Thiamin diphosphate carboxylase
   Acetaldehyde + Thiamine diphosphate <=> Hydroxy ethyl Thiamin diphosphate  (cytoplasm)
   Genes: KPNIH7_RS22935 or KPNIH7_RS22935

24. aldehyde dehydrogenase D glyceraldehyde NAD
   D-Glyceraldehyde + H2O + NAD+ => D-glycerate + 2 H+ + NADH  (cytoplasm)
   Genes: WP_004151568.1 or WP_004152003.1 or WP_004150814.1 or WP_004151035.1 or WP_004151779.1 or WP_004151810.1 or KPNIH7_RS19205 or KPNIH7_RS05260 or WP_002915818.1 or KPNIH7_RS25475 or WP_002901243.1

25. 6-phospho-beta-glucosidase, EC 3.2.1.86
   6-Phospho-beta-D-glucosyl-(1,4)-D-glucose + H2O => D-Glucose 6-phosphate + D-glucose  (cytoplasm)
   Genes: KPNIH7_RS05595 or KPNIH7_RS07130 or WP_002913829.1 or WP_002886908.1 or WP_004148093.1 or WP_002895865.1 or KPNIH7_RS11575 or KPNIH7_RS22125 or KPNIH7_RS21160 or KPNIH7_RS12520 or WP_002901977.1 or WP_002914881.1 or WP_002914970.1 or KPNIH7_RS19065 or WP_002916322.1 or WP_002912837.1 or KPNIH7_RS05595 or KPNIH7_RS07130 or WP_002913829.1 or WP_002886908.1 or WP_004148093.1 or WP_002895865.1 or KPNIH7_RS11575 or KPNIH7_RS21160 or KPNIH7_RS22125 or WP_002901977.1 or KPNIH7_RS12520 or WP_002914970.1 or WP_002914881.1 or WP_002916322.1 or KPNIH7_RS19065 or WP_002912837.1

26. aldose 1-epimerase (glucose), reversible, EC 5.1.3.3
   beta D-glucose <=> D-glucose  (cytoplasm)
   Genes: KPNIH7_RS11965 or WP_002914015.1 or KPNIH7_RS11950

27. Hexokinase (D-Glucose:ATP), EC 2.7.1.1, 2.7.1.2
   ATP + D-glucose => ADP + D-Glucose 6-phosphate + H+  (cytoplasm)
   Genes: KPNIH7_RS09455 or WP_002913377.1 or KPNIH7_RS22925

28. Enolase, EC 4.2.1.11
   D-Glycerate 2-phosphate <=> H2O + Phosphoenolpyruvate  (cytoplasm)
   Genes: 1094167.3.571_3.peg

29. Pyruvate Kinase, EC 2.7.1.40
   ADP + H+ + Phosphoenolpyruvate => ATP + Pyruvate  (cytoplasm)
   Genes: 1094167.3.2152_36.peg or 1094167.3.2737_36.peg

30. L-Lactate Dehydrogenase, EC 1.1.1.27
   L-lactate + NAD+ <=> H+ + NADH + Pyruvate  (cytoplasm)
   Genes: KPNIH7_RS14325 or WP_002904491.1 or KPNIH7_RS13915 or KPNIH7_RS06225 or WP_002904491.1 or KPNIH7_RS14325 or KPNIH7_RS06225 or KPNIH7_RS13915

31. phosphoenolpyruvate synthase, EC 2.7.9.2
   ATP + H2O + Pyruvate => AMP + 2 H+ + Phosphoenolpyruvate + phosphate  (cytoplasm)
   Genes: KPNIH7_RS14405 or WP_002909055.1

32. fructose-1-phosphate kinase, EC 2.7.1.56
   ATP + D-Fructose 1-phosphate => ADP + D-Fructose 1,6-bisphosphate + H+  (cytoplasm)
   Genes: (unknown gene and (WP_002917970.1 or KPNIH7_RS22235 or WP_002912941.1)) or KPNIH7_RS11960 or WP_002895144.1

33. Glucose-1-phosphatase, irreversible
   D-Glucose 1-phosphate + H2O => D-glucose + phosphate  (cytoplasm)
   Genes: KPNIH7_RS06485

34. glucose-1-phosphate adenylyltransferase, EC 2.7.7.27
   ATP + D-Glucose 1-phosphate + H+ => ADP alpha-D-glucoside(2-) + Diphosphate  (cytoplasm)
   Genes: (KPNIH7_RS17870 or WP_004151409.1) and unknown gene

35. ATPD-glucose 6-phosphotransferase, EC 2.7.1.1
   ATP + beta D-glucose => ADP + beta-D-glucose 6-phosphate + H+  (cytoplasm)
   Genes: KPNIH7_RS22925 or WP_002913377.1 or KPNIH7_RS09455

36. 3-Phospho-D-erythronate hydro-lyase
   3-Phospho-D-erythronate <=> H2O + Phosphoenol-4-deoxy-3-tetrulosonate  (cytoplasm)
   Genes: WP_004151109.1 or KPNIH7_RS22535

37. Phosphofructokinase, EC 2.7.1.11
   ATP + D-Tagatose 6-phosphate => ADP + H+ + D-Tagatose 1,6-biphosphate  (cytoplasm)
   Genes: ((KPNIH7_RS22235 or WP_002917970.1 or WP_002912941.1) and unknown gene) or KPNIH7_RS09580 or KPNIH7_RS09425 or WP_002910406.1 or WP_002895144.1 or KPNIH7_RS11960

Genes: WP_002901977.1, KPNIH7_RS12520, KPNIH7_RS21160, KPNIH7_RS22125, KPNIH7_RS19065, WP_002916322.1, WP_002912837.1, WP_002914970.1, WP_002914881.1, WP_002913829.1, KPNIH7_RS05595, KPNIH7_RS07130, WP_004148093.1, WP_002895865.1, KPNIH7_RS11575, WP_002886908.1, KPNIH7_RS25165, WP_002885145.1, KPNIH7_RS11255, KPNIH7_RS06595, WP_002901258.1, KPNIH7_RS21695, WP_002901714.1, WP_002886990.1, KPNIH7_RS14600, KPNIH7_RS18235, WP_004151585.1, WP_002904422.1, KPNIH7_RS13935, WP_004151427.1, KPNIH7_RS04215, KPNIH7_RS06890, KPNIH7_RS0128010, WP_004151164.1, KPNIH7_RS19205, KPNIH7_RS05260, KPNIH7_RS25475, WP_002915818.1, WP_002901243.1, WP_004151568.1, WP_004150814.1, WP_004152003.1, WP_004151810.1, WP_004151779.1, WP_004151035.1, 1094167.3.571_3.peg, 1094167.3.1141_4.peg, 1094167.3.1733_5.peg, 1094167.3.197_5.peg, 1094167.3.3127_8.peg, 1094167.3.4228_10.peg, WP_002917970.1, KPNIH7_RS22235, WP_002912941.1, KPNIH7_RS11960, WP_002895144.1, KPNIH7_RS06485, KPNIH7_RS10920, WP_002884631.1, KPNIH7_RS11965, WP_002914015.1, KPNIH7_RS11950, 1094167.3.5065_12.peg, KPNIH7_RS17870, WP_004151409.1, KPNIH7_RS09455, WP_002913377.1, KPNIH7_RS22925, KPNIH7_RS14325, WP_002904491.1, KPNIH7_RS13915, KPNIH7_RS06225, KPNIH7_RS14915, KPNIH7_RS26230, KPNIH7_RS26225, WP_004151782.1, WP_004151109.1, KPNIH7_RS22535, 1094167.3.2683_23.peg, 1094167.3.3708_22.peg, 1094167.3.3739_22.peg, KPNIH7_RS09580, KPNIH7_RS09425, WP_002910406.1, 1094167.3.3431_27.peg, 1094167.3.1732_30.peg, 1094167.3.2464_33.peg, 1094167.3.3211_33.peg, 1094167.3.3814_33.peg, 1094167.3.4393_34.peg, KPNIH7_RS16340, KPNIH7_RS14405, WP_002909055.1, 1094167.3.2152_36.peg, 1094167.3.2737_36.peg, KPNIH7_RS22935, 1094167.3.4232_45.peg